Arginine and proline metabolism in Bacillus cereus MSX A1
Subsystem of AGORA2 Bacillus cereus MSX A1, a genome-scale metabolic model of Bacillus cereus MSX A1, version 2.01. It holds 48 reactions and 82 genes.

reaction | equation | compartment | EC | gene rule | PMID
5-deoxyadenosine nuclosidase | 5-Deoxyadenosine + H2O => 5-deoxyribose + Adenine | cytosol | - | - | -
acetylornithine transaminase | N(2)-acetyl-L-ornithine + 2-Oxoglutarate <=> 2-acetamido-5-oxopentanoate + L-glutamate | cytosol | 2.6.1.11 | 1053220.3.800_7.peg | -
glutamate 5-kinase | ATP + L-glutamate => ADP + L-Glutamate 5-phosphate | cytosol | 2.7.2.11 | 1053220.3.2041.peg | -
Glutamate-5-semialdehyde dehydrogenase, reversible | L-Glutamate 5-phosphate + H+ + NADPH <=> L-Glutamate 5-semialdehyde + NADP+ + phosphate | cytosol | 1.2.1.41 | 1053220.3.2042.peg | -
ornithine transacetylase | N(2)-acetyl-L-ornithine + L-glutamate <=> N-acetyl-L-glutamate(2-) + Ornithine | cytosol | 2.3.1.35 | 1053220.3.2760_17.peg | -
acetylglutamate kinase | N-acetyl-L-glutamate(2-) + ATP => N-acetyl-L-gamma-glutamyl phosphate(3-) + ADP | cytosol | 2.7.2.8 | 1053220.3.801_19_1.peg | -
L-Arginine:glycine amidinotransferase | 4-Aminobutanoate + L-arginine <=> 4-Guanidinobutanoate + Ornithine | cytosol | - | WP_000667676.1 or II5_RS08220 or II5_RS21855 | -
4-Guanidinobutanoate amidinohydrolase | 4-Guanidinobutanoate + H2O <=> 4-Aminobutanoate + Urea | cytosol | - | II5_RS02045 | -
ornithine cyclodeaminase | Ornithine => Ammonium + L-proline | cytosol | 4.3.1.12 | 1053220.3.4182.peg | -
L-ProlineNADP+ 5-oxidoreductase | NADP+ + L-proline <=> 1-Pyrroline-5-carboxylate + 2 H+ + NADPH | cytosol | 1.5.1.2 | (II5_RS10065 or II5_RS04020 or WP_000956241.1 or WP_000360732.1 or WP_001041290.1 or II5_RS09405 or II5_RS24180 or WP_000027254.1) or II5_RS03100 | -
L-Proline,2-oxoglutarate:oxygen oxidoreductase (4-hydroxylating) | 2-Oxoglutarate + O2 + L-proline => trans-4-hydroxy-L-proline + CO2 + Succinate | cytosol | 1.14.11.2 | II5_RS03550 | -
trans-4-Hydroxy-L-proline 2-epimerase | trans-4-hydroxy-L-proline <=> cis-4-Hydroxy-D-proline | cytosol | 5.1.1.8 | II5_RS10740 | -
cis-4-Hydroxy-D-proline:oxygen oxidoreductase (deaminating) | cis-4-Hydroxy-D-proline + O2 => 1-Pyrroline-4-hydroxy-2-carboxylate + Hydrogen peroxide + H+ | cytosol | 1.4.3.3 | II5_RS10735 | -
1-Pyrroline-4-hydroxy-2-carboxylate aminohydrolase (decyclizing) | 1-Pyrroline-4-hydroxy-2-carboxylate + H2O + H+ <=> 2,5-Dioxopentanoate + Ammonium | cytosol | 3.5.4.22 | II5_RS10750 or II5_RS04150 | -
Proline dehydrogenase (trans-4-Hydroxy-L-proline) | trans-4-hydroxy-L-proline + FAD <=> L-1-Pyrroline-3-hydroxy-5-carboxylate + FADH2 + H+ | cytosol | 1.5.99.8 | II5_RS27530 or II5_RS23775 | -
L-ProlineNAD+ 5-Oxidoreductase | NAD+ + L-proline => 1-Pyrroline-5-carboxylate + 2 H+ + NADH | cytosol | 1.5.1.2, 1.5.99.8 | II5_RS04020 or WP_000956241.1 or WP_000360732.1 or II5_RS10065 or II5_RS24180 or II5_RS09405 or WP_000027254.1 or WP_001041290.1 | -
Proline Dehydrogenase | FAD + L-proline => 1-Pyrroline-5-carboxylate + FADH2 + H+ | cytosol | 1.5.-.-, 1.5.99.8 | II5_RS27530 or II5_RS23775 | -
proline racemase | L-proline <=> D-proline | cytosol | 5.1.1.4 | (WP_001025576.1 or WP_000868689.1) or II5_RS10740 | -
ornithine transaminase | 2-Oxoglutarate + Ornithine => L-Glutamate 5-semialdehyde + L-glutamate | cytosol | 2.6.1.13 | II5_RS19175 | -
Adenosylmethionine Decarboxylase | S-Adenosyl-L-methionine + H+ => S-Adenosylmethioninamine + CO2 | cytosol | 4.1.1.50 | II5_RS01665 or II5_RS26570 | -
allophanate hydrolase | Allophanate + H2O + 3 H+ => 2 CO2 + 2 Ammonium | cytosol | 3.5.1.54 | II5_RS09610 and II5_RS09605 | -
amidase | 4-Guanidinobutanamide + H2O => 4-Guanidinobutanoate + Ammonium | cytosol | 3.5.1.4 | II5_RS04530 | -
amidase | H2O + 2-Phenylacetamide => Ammonium + phenylacetate | cytosol | 3.5.1.4 | II5_RS04530 | -
amidase | Acetamide + H2O => Acetate + Ammonium | cytosol | 3.5.1.4 | II5_RS04530 | -
amidase | Acrylamide + H2O => acrylate + Ammonium | cytosol | 3.5.1.4 | II5_RS04530 | -
Arginine deiminase | L-arginine + H2O => L-citrulline + Ammonium | cytosol | 3.5.3.6 | (II5_RS23370 or WP_000682330.1) or (II5_RS23370 or WP_000682330.1) | -
arginine decarboxylase | L-arginine + H+ => agmatinium(2+) + CO2 | cytosol | 4.1.1.19 | II5_RS04900 or WP_001073003.1 or WP_000084903.1 | -
Agmantine deiminase | agmatinium(2+) + H2O => N-Carbamoylputrescine + Ammonium | cytosol | 3.5.3.12 | WP_000755771.1 or WP_001244192.1 | -
agmatinase | agmatinium(2+) + H2O => Putrescine + Urea | cytosol | 3.5.3.11 | II5_RS25720 or WP_001209831.1 | -
Spermidine:putrescine 4-aminobutyltransferase | Putrescine + Spermidine <=> trimethylenediaminium + Homospermidine | cytosol | - | (WP_000103880.1 or II5_RS03450) or WP_000504772.1 | -
Putrescine:putrescine 4-aminobutyltransferase (ammonia-forming) | 2 Putrescine <=> Homospermidine + Ammonium | cytosol | - | II5_RS03450 or WP_000103880.1 | -
Carbamate kinase | ATP + CO2 + Ammonium <=> ADP + Carbamoyl phosphate + 2 H+ | cytosol | 2.7.2.2 | WP_000113954.1 or II5_RS23355 | -
N-acetylornithine carbamoyltransferase | N(2)-acetyl-L-ornithine + Carbamoyl phosphate => N-Acetyl-L-citrulline + phosphate | cytosol | 2.1.3.9 | WP_000068270.1 or II5_RS08210 or WP_000019774.1 or II5_RS06665 | -
Creatinine iminohydrolase | creatinine + H2O + H+ <=> N-Methylhydantoin + Ammonium | cytosol | - | II5_RS04140 | -
L-Erythro-4-Hydroxyglutamate:2-Oxoglutarate Aminotransferase | 2-Oxoglutarate + erythro-4-hydroxy-L-glutamate(1-) => 4-hydroxy-2-oxoglutarate(2-) + L-glutamate | cytosol | 2.6.1.1 | II5_RS14945 or II5_RS17150 or II5_RS23780 or II5_RS09770 or II5_RS06245 or WP_000761559.1 | -
gamma-glutamyl-gamma aminobutyric acid dehydrogenase | gamma-glutamyl-gamma-butyraldehyde + H2O + NADP+ <=> gamma-glutamyl-gamma aminobutyric acid + 2 H+ + NADPH | cytosol | 1.2.1.- | WP_000591714.1 or II5_RS13045 or II5_RS06020 or WP_000414846.1 | -
gamma-glutamyl-gamma-aminobutyric acid hydrolase | gamma-glutamyl-gamma aminobutyric acid + H2O => 4-Aminobutanoate + L-glutamate | cytosol | 3.5.1.94 | WP_002082015.1 | -
Gamma-glutamyl-gamma aminobutyric acid dehydrogenase, NAD | gamma-glutamyl-gamma-butyraldehyde + H2O + NAD+ <=> gamma-glutamyl-gamma aminobutyric acid + 2 H+ + NADH | cytosol | 1.2.1.- | II5_RS13045 or WP_000591714.1 or WP_000414846.1 or II5_RS06020 | -
S-Adenosyl-L-methionine:[myelin-basic-protein]-arginine N-omega methyltransferase | S-Adenosyl-L-methionine + [Myeline basic protein] L-arginine <=> S-Adenosyl-L-homocysteine + H+ + [Myeline basic protein] N(omega)-methyl-L-arginine | cytosol | - | WP_000649723.1 | -
methylthioadenosine nucleosidase | 5-Methylthioadenosine + H2O => 5-Methylthio-D-ribose + Adenine | cytosol | 3.2.2.16 | (II5_RS12365 or II5_RS02880 or II5_RS10585 or WP_000742457.1) and (WP_000859260.1 or II5_RS02880 or II5_RS10585 or WP_002082744.1 or II5_RS12365) | -
5-methylthioribose kinase | 5-Methylthio-D-ribose + ATP => 5-Methylthio-5-deoxy-D-ribose 1-phosphate + ADP + H+ | cytosol | 2.7.1.100 | (II5_RS04535 or II5_RS23500) or (WP_000033215.1 or WP_000542676.1) | -
5-Methylthioribose-1-Phosphate Isomerase | 5-Methylthio-5-deoxy-D-ribose 1-phosphate <=> 5-Methylthio-5-deoxy-D-ribulose 1-phosphate | cytosol | 5.3.1.23 | II5_RS04540 or II5_RS23495 | -
5-Methylthio-5-Deoxy-D-Ribulose 1-Phosphate Dehydratase | 5-Methylthio-5-deoxy-D-ribulose 1-phosphate => 2,3-diketo-5-methylthio-1-phosphopentane + H2O | cytosol | 4.2.1.109 | II5_RS04510 or WP_000811337.1 | -
Nitric Oxide Synthase (Intermediate Forming) | L-arginine + H+ + NADPH + O2 => H2O + NADP+ + N-(omega)-Hydroxyarginine | cytosol | 1.14.13.39 | II5_RS25340 | -
N-(omega)-Hydroxyarginine,NADPH:oxygen oxidoreductase (nitric-oxide-forming) | NADPH + 2 N-(omega)-Hydroxyarginine + 2 O2 => 2 L-citrulline + 2 H2O + H+ + NADP+ + 2 Nitric oxide | cytosol | 1.14.13.165 | II5_RS25340 | -
Succinylarginine dihydrolase | 2 H2O + 2 H+ + N2-Succinyl-L-arginine => CO2 + 2 Ammonium + N2-Succinyl-L-ornithine | cytosol | 2.6.1.69 | WP_000682330.1 or II5_RS23370 | -
Spermidine acetyltransferase | Acetyl-CoA + Spermidine => N(1)-acetylspermidinium(2+) + CoA + H+ | cytosol | 2.3.1.57 | WP_001071094.1 or II5_RS27170 | -
Spermidine acetyltransferase (N8) | Acetyl-CoA + Spermidine => CoA + H+ + N(8)-acetylspermidinium(2+) | cytosol | 2.3.1.57, 2.6.1.29 | II5_RS27170 or WP_001071094.1 | -